One subsystem of AGORA 1.03 Ruminococcus albus 7 = DSM 20455, a genome-scale metabolic model of Ruminococcus albus 7 = DSM 20455: 9 reactions and 5 genes.

- 5-amino-1-(5-phospho-D-ribosyl)imidazole-4-carboxylate + H+ => 5-amino-1-(5-phospho-D-ribosyl)imidazole + CO2 in the cytosol. 5aizc decarboxylase, encoded by (g.242552.CDS.386 and unknown gene) or g.242552.CDS.386.
- Adenosine + H2O + H+ => Inosine + Ammonium in the cytosol. Adenosine Deaminase (EC 3.5.4.4), encoded by g.242552.CDS.1502 or g.242552.CDS.3548.
- Inosine + phosphate <=> Hypoxanthine + alpha-D-Ribose 1-phosphate in the cytosol. Purine-Nucleoside Phosphorylase (Inosine) (EC 2.4.2.1, 2.4.2.15), encoded by g.242552.CDS.1813.
- Deoxyinosine + phosphate <=> 2-Deoxy-D-ribose 1-phosphate + Hypoxanthine in the cytosol. Purine-Nucleoside Phosphorylase (Deoxyinosine) (EC 2.4.2.1, 2.4.2.4), encoded by g.242552.CDS.1813.
- 2-deoxyadenosine + phosphate <=> 2-Deoxy-D-ribose 1-phosphate + Adenine in the cytosol. Purine-Nucleoside Phosphorylase (Deoxyadenosine) (EC 2.4.2.1), encoded by g.242552.CDS.1813.
- Deoxyguanosine + phosphate <=> 2-Deoxy-D-ribose 1-phosphate + Guanine in the cytosol. Purine-Nucleoside Phosphorylase (Deoxyguanosine) (EC 2.4.2.1, 2.4.2.4), encoded by g.242552.CDS.1813.
- Guanine + H2O + H+ => Ammonium + Xanthine in the cytosol. Guanine Deaminase (EC 3.5.4.3), encoded by g.242552.CDS.3548 or g.242552.CDS.1502.
- Diphosphate + Xanthosine 5-phosphate <=> 5-Phospho-alpha-D-ribose 1-diphosphate + Xanthine in the cytosol. Xanthine phosphoribosyltransferase, reversible, encoded by g.242552.CDS.3872.
- Guanosine + phosphate <=> Guanine + alpha-D-Ribose 1-phosphate in the cytosol. Purine-Nucleoside Phosphorylase (Guanosine) (EC 2.4.2.1, 2.4.2.15), encoded by g.242552.CDS.1813.

Genes: g.242552.CDS.386, g.242552.CDS.1502, g.242552.CDS.3548, g.242552.CDS.1813, g.242552.CDS.3872

Subsystem: Purine catabolism